# Cardiolipin Biosynthesis CL(16:1(9Z)/16:1(9Z)/17:0cycw7/14:0) (SMP0671864)

Organism: Escherichia coli DORA_B_14
Category: Metabolite Pathway / Metabolic
Propagated by homology from SMP0641477

## Description
Phospholipids are membrane components in E. coli. The major phospholipids of E. coli are phosphatidylethanolamine, phosphatidylglycerol, and cardiolipin. All phospholipids contain sn-glycerol-3-phosphate esterified with fatty acids at the sn-1 and sn-2 positions. The reaction starts from a glycerone phosphate (dihydroxyacetone phosphate) produced in glycolysis. The glycerone phosphate is transformed into an sn-glycerol 3-phosphate (glycerol 3 phosphate) by NADPH-driven glycerol-3-phosphate dehydrogenase. sn-Glycerol 3-phosphate is transformed to a 1-acyl-sn-glycerol 3-phosphate (lysophosphatidic acid). This can be achieved by an sn-glycerol-3-phosphate acyltransferase that interacts either with a long-chain acyl-CoA or with an acyl-[acp]. The 1-acyl-sn-glycerol 3-phosphate is transformed into a 1,2-diacyl-sn-glycerol 3-phosphate (phosphatidic acid) through a 1-acylglycerol-3-phosphate O-acyltransferase. This compound is then converted into a CPD-diacylglycerol through a CTP phosphatidate cytididyltransferase. CPD-diacylglycerol can be transformed either into an L-1-phosphatidylserine or an L-1-phosphatidylglycerol-phosphate through a phosphatidylserine synthase or a phosphatidylglycerophosphate synthase, respectively. The L-1-phosphatidylserine transforms into L-1-phosphatidylethanolamine through a phosphatidylserine decarboxylase. On the other hand, L-1-phosphatidylglycerol-phosphate gets transformed into an L-1-phosphatidyl-glycerol through a phosphatidylglycerophosphatase. These 2 products combine to produce a cardiolipin and an ethanolamine. The L-1 phosphatidyl-glycerol can also interact with cardiolipin synthase resulting in a glycerol and a cardiolipin.

## References
PMID 8041620, PMID 9278503, PMID 16738553, PMID 10074094, PMID 6251087, PMID 6997313, PMID 1557036, PMID 2995358, PMID 2002065, PMID 9205837, PMID 3042771, PMID 7610040, PMID 2846511, PMID 8940025, PMID 9097039, PMID 2846510, PMID 8905232